Streptococcus_criceti_MAG_02__testmultiplegenomes_RAST_fbamodel_SEED_model (TheMEMOLab/SalmonMicrobialGenomeAtlas_SMGA): Peptidoglycan biosynthesis
Organism: Streptococcus criceti
8 reactions and 8 genes.
The model file names no subsystems; reactions are grouped by the subsystem or pathway that their identifiers have in BiGG, VMH, KEGG or MetaCyc, so a group may be only a fragment of its pathway.

reaction | equation | compartment | EC | gene rule | PMID
UDP N acetylmuramoyl L alanyl D glutamate L lysine gamma ligase ADP forming | ATP + L-Lysine + UDP-N-acetylmuramoyl-L-alanyl-D-glutamate → ADP + Phosphate + H+ + UDP-N-acetylmuramoyl-L-alanyl-D-glutamyl-L-lysine | cytosol_0 | 6.3.2.7 | Streptococcus_criceti_MAG_02__testmultiplegenomes.RAST.CDS.2331 or Streptococcus_criceti_MAG_02__testmultiplegenomes.RAST.CDS.3313 | -
UDP-N-acetylmuramoyl-L-alanyl-D-glutamyl-L-lysine:alanyl-D-alanine | ATP + Ala-Ala + UDP-N-acetylmuramoyl-L-alanyl-gamma-D-glutamyl-L-lysine → ADP + Phosphate + H+ + UDPMurAc(oyl-L-Ala-D-gamma-Glu-L-Lys-D-Ala-D-Ala) | cytosol_0 | 6.3.2.10 | Streptococcus_criceti_MAG_02__testmultiplegenomes.RAST.CDS.1180 | -
UDPMurAcoyl L Ala D gamma Glu L Lys D Ala D Ala undecaprenyl phosphate phospho N acetylmuramoyl pentapeptide transferase | Undecaprenylphosphate + UDPMurAc(oyl-L-Ala-D-gamma-Glu-L-Lys-D-Ala-D-Ala) ⇌ UMP + MurAc(oyl-L-Ala-D-gamma-Glu-L-Lys-D-Ala-D-Ala)-diphospho- undecaprenol | cytosol_0 | 2.7.8.13 | Streptococcus_criceti_MAG_02__testmultiplegenomes.RAST.CDS.1006 | -
UDP N acetylmuramoyl L alanyl gamma D glutamyl meso 2 6 diaminopimeloyl D alanyl D alanine undecaprenyl phosphate phospho N acetylmuramoyl pentapeptide transferase | Undecaprenylphosphate + UDP-N-acetylmuramoyl-L-alanyl-D-glutamyl-6-carboxy-L-lysyl-D-alanyl- D-alanine ⇌ UMP + Undecaprenyl-diphospho-N-acetylmuramoyl-L-alanyl-D-glutamyl-meso-2-6-diaminopimeloyl-D-alanyl-D-alanine | cytosol_0 | 2.7.8.13 | Streptococcus_criceti_MAG_02__testmultiplegenomes.RAST.CDS.1006 | -
UDP N acetyl D glucosamine undecaprenyl diphospho N acetylmuramoyl L alanyl gamma D glutamyl meso 2 6 diaminopimeloyl D alanyl D alanine 4 beta N acetylglucosaminlytransferase | UDP-N-acetylglucosamine + Undecaprenyl-diphospho-N-acetylmuramoyl-L-alanyl-D-glutamyl-meso-2-6-diaminopimeloyl-D-alanyl-D-alanine ⇌ UDP + Undecaprenyl-diphospho-N-acetylmuramoyl--N-acetylglucosamine-L-ala-D-glu-meso-2-6-diaminopimeloyl-D-ala-D-ala | cytosol_0 | 2.4.1.227 | Streptococcus_criceti_MAG_02__testmultiplegenomes.RAST.CDS.1760 | -
UDP N acetyl D glucosamine N acetyl alpha D muramyloyl L Ala gamma D Glu L Lys D Ala D Ala diphosphoundecaprenol 4 beta N acetylglucosaminlytransferase | UDP-N-acetylglucosamine + MurAc(oyl-L-Ala-D-gamma-Glu-L-Lys-D-Ala-D-Ala)-diphospho- undecaprenol ⇌ UDP + Undecaprenyl-diphospho-N-acetylmuramoyl-(N-acetylglucosamine)-L-alanyl-gamma-D-glutamyl-L-lysyl-D-alanyl-D-alanine | cytosol_0 | 2.4.1.227 | Streptococcus_criceti_MAG_02__testmultiplegenomes.RAST.CDS.1760 | -
Undecaprenyl diphospho N acetylmuramoyl N acetylglucosamine L alanyl gamma D glutamyl L lysyl D alanyl D alanine ammonia ligase ADP forming | ATP + NH3 + Undecaprenyl-diphospho-N-acetylmuramoyl-(N-acetylglucosamine)-L-alanyl-gamma-D-glutamyl-L-lysyl-D-alanyl-D-alanine → ADP + Phosphate + H+ + Undecaprenyl-diphospho-N-acetylmuramoyl-(N-acetylglucosamine)-L-alanyl-D-isoglutaminyl-L-lysyl-D-alanyl-D-alanine | cytosol_0 | 6.3.5.- | Streptococcus_criceti_MAG_02__testmultiplegenomes.RAST.CDS.3535 or Streptococcus_criceti_MAG_02__testmultiplegenomes.RAST.CDS.1529 | -
Undecaprenyl-diphosphate phosphohydrolase | H2O + Bactoprenyl diphosphate → Phosphate + 2 H+ + Undecaprenylphosphate | cytosol_0 | 3.6.1.27 | Streptococcus_criceti_MAG_02__testmultiplegenomes.RAST.CDS.1059 | -